Male whole body metabolic reconstruction, Harvey. (Digital-Metabolic-Twin-Centre/gpuGEM): Reactions with no subsystem (part 50 of 112)
Organism: Homo sapiens
29188 reactions and 1280 genes.

- Skin_nad + Skin_for => Skin_nadh + Skin_co2 in the cytosol. Skin_FDH, encoded by ALDH1L1.
- Skin_o2 + Skin_h + Skin_nadh + Skin_pmtcoa => 2 Skin_h2o + Skin_nad + Skin_hdcoa in the cytosol. Skin_DESAT16_2, encoded by SCD.
- Skin_h2o + Skin_Rtotal2coa => Skin_h + Skin_coa + Skin_Rtotal2 in the cytosol. Skin_ARTCOAL2, no gene assigned.
- Skin_atp + Skin_coa + Skin_phyt => Skin_amp + Skin_ppi + Skin_phytcoa in the cytosol. Skin_FACOAL206, encoded by SLC27A2.
- Skin_atp + Skin_coa + Skin_adrn => Skin_amp + Skin_ppi + Skin_adrncoa in the cytosol. Skin_FACOAL224, encoded by ACSL1.
- Skin_atp + Skin_coa + Skin_dcsptn1 => Skin_amp + Skin_ppi + Skin_dcsptn1coa in the cytosol. Skin_FACOAL2251, encoded by ACSL1.
- Skin_atp + Skin_coa + Skin_tettet6 => Skin_amp + Skin_ppi + Skin_tettet6coa in the cytosol. Skin_FACOAL244_1, encoded by ACSL1.
- Skin_atp + Skin_coa + Skin_tetpent6 => Skin_amp + Skin_ppi + Skin_tetpent6coa in the cytosol. Skin_FACOAL245_1, encoded by ACSL1.
- Skin_atp + Skin_coa + Skin_tetpent3 => Skin_amp + Skin_ppi + Skin_tetpent3coa in the cytosol. Skin_FACOAL245_2, encoded by ACSL1.
- Skin_o2 + Skin_h + Skin_nadh + Skin_tetpent3coa => 2 Skin_h2o + Skin_nad + Skin_tethex3coa in the cytosol. Skin_DESAT24_1, encoded by FADS2.
- Skin_h2o + Skin_biocyt => Skin_lys_L + Skin_btn in the cytosol. Skin_BTND1, encoded by BTD.
- 20.6508 Skin_h2o [cytosol] + 20.7045 Skin_atp [cytosol] + 0.385872 Skin_glu_L [cytosol] + 0.352607 Skin_asp_L [cytosol] + 0.036117 Skin_gtp [cytosol] + 0.505626 Skin_ala_L [cytosol] + 0.279425 Skin_asn_L [cytosol] + 0.046571 Skin_cys_L [cytosol] + 0.325996 Skin_gln_L [cytosol] + 0.538891 Skin_gly [cytosol] + 0.392525 Skin_ser_L [cytosol] + 0.31269 Skin_thr_L [cytosol] + 0.592114 Skin_lys_L [cytosol] + 0.35926 Skin_arg_L [cytosol] + 0.153018 Skin_met_L [cytosol] + 0.023315 Skin_pail_hs [cytosol] + 0.039036 Skin_ctp [cytosol] + 0.154463 Skin_pchol_hs [cytosol] + 0.055374 Skin_pe_hs [cytosol] + 0.020401 Skin_chsterol [cytosol] + 0.002914 Skin_pglyc_hs [cytosol] + 0.011658 Skin_clpn_hs [cytosol] + 0.009898 Skin_dgtp [nucleus] + 0.009442 Skin_dctp [nucleus] + 0.013183 Skin_datp [nucleus] + 0.053446 Skin_utp [cytosol] + 0.013091 Skin_dttp [nucleus] + 0.275194 Skin_g6p [cytosol] + 0.126406 Skin_his_L [cytosol] + 0.159671 Skin_tyr_L [cytosol] + 0.286078 Skin_ile_L [cytosol] + 0.545544 Skin_leu_L [cytosol] + 0.013306 Skin_trp_L [cytosol] + 0.259466 Skin_phe_L [cytosol] + 0.412484 Skin_pro_L [cytosol] + 0.005829 Skin_ps_hs [cytosol] + 0.017486 Skin_sphmyln_hs [cytosol] + 0.352607 Skin_val_L [cytosol] => 20.6508 Skin_h [cytosol] + 20.6508 Skin_adp [cytosol] + 20.6508 Skin_pi [cytosol]. Skin_biomass_reaction, no gene assigned.
- Skin_o2 + Skin_h + Skin_nadh + Skin_lnlncacoa => 2 Skin_h2o + Skin_nad + Skin_strdnccoa in the cytosol. Skin_DESAT18_10, encoded by FADS2.
- Skin_h2o + Skin_56dura => Skin_h + Skin_cala in the cytosol. Skin_DHPM1, encoded by DPYS or DPYSL3 or DPYSL2.
- Skin_o2 + Skin_h + Skin_nadh + Skin_stcoa => 2 Skin_h2o + Skin_nad + Skin_odecoa in the cytosol. Skin_DESAT18_3, encoded by SCD.
- Skin_h2o + Skin_f26bp => Skin_pi + Skin_f6p in the cytosol. Skin_FBP26, encoded by FBP1 or PFKFB4 or PFKFB1 or PFKFB3 or PFKFB2 or FBP2.
- Skin_atp + Skin_f6p => Skin_h + Skin_adp + Skin_f26bp in the cytosol. Skin_PFK26, encoded by PFKFB4 or PFKFB1 or PFKFB3 or PFKFB2.
- Skin_o2 + Skin_h + Skin_nadh + Skin_stcoa => 2 Skin_h2o + Skin_nad + Skin_octd11ecoa in the cytosol. Skin_DESAT18_4, encoded by SCD.
- Skin_h2o + Skin_Lfmkynr => Skin_h + Skin_for + Skin_Lkynr in the cytosol. Skin_FKYNH, encoded by AFMID.
- Skin_akg + Skin_Lkynr => Skin_glu_L + Skin_4aphdob in the cytosol. Skin_KYNAKGAT, encoded by AADAT or KYAT1 or AADAT.
- Skin_4aphdob => Skin_h2o + Skin_kynate in the cytosol. Skin_KYNATESYN, no gene assigned.
- Skin_h2o + Skin_4fumacac => Skin_h + Skin_acac + Skin_fum in the cytosol. Skin_FUMAC, encoded by FAH.
- Skin_h2o + Skin_fum <=> Skin_mal_L in the cytosol. Skin_FUM, encoded by FAH.
- Skin_nadp + Skin_mal_L => Skin_pyr + Skin_nadph + Skin_co2 in the cytosol. Skin_ME2, encoded by ME1.
- Skin_nadph + Skin_dhdascb => Skin_nadp + Skin_ascb_L in the cytosol. Skin_DASCBR, encoded by GLRX or GLRX2 or GLRX2.
- Skin_o2 + Skin_h + Skin_dopa + Skin_ascb_L => Skin_h2o + Skin_nrpphr + Skin_dhdascb in the cytosol. Skin_DOPABMO, encoded by MOXD1 or DBH.
- Skin_h2o + Skin_gluside_hs => Skin_glc_D + Skin_crm_hs in the cytosol. Skin_GBA, encoded by GBA1 or GBA1 or GBA1 or GBA1 or GBA1.
- Skin_pchol_hs + Skin_crm_hs => Skin_dag_hs + Skin_sphmyln181201_hs in the cytosol. Skin_SMS8, encoded by SGMS1 or SGMS2.
- Skin_crm_hs + Skin_udpg => Skin_h + Skin_udp + Skin_gluside_hs in the cytosol. Skin_HMR_0761, encoded by UGCG.
- Skin_o2 + Skin_h + Skin_nadh + Skin_stcoa => 2 Skin_h2o + Skin_nad + Skin_od2coa in the cytosol. Skin_DESAT18_5, encoded by SCD.
- Skin_h2o + Skin_dxtrn => Skin_glc_D + Skin_glygn3 in the cytosol. Skin_GLDBRAN, encoded by AGL or AGL or AGL or AGL or AGL or AGL.
- Skin_itp + Skin_glc_D => Skin_h + Skin_idp + Skin_g6p in the cytosol. Skin_r0354, encoded by GCK or HK1 or HK2 or HK3.
- Skin_g6p => Skin_mi1p_D in the cytosol. Skin_MI1PS, encoded by ISYNA1.
- Skin_h2o + Skin_mi1p_D => Skin_pi + Skin_inost in the cytosol. Skin_MI1PP, encoded by IMPA1 or IMPA2 or MTMR1 or MTMR2.
- Skin_h2o + Skin_pail_hs <=> Skin_h + Skin_pa_hs + Skin_inost in the cytosol. Skin_RE3273C, encoded by PLD2.
- Skin_o2 + Skin_h + Skin_nadh + Skin_odecoa => 2 Skin_h2o + Skin_nad + Skin_lneldccoa in the cytosol. Skin_DESAT18_6, encoded by FADS2.
- 7 Skin_h2o + Skin_glygn3 => 7 Skin_glc_D + Skin_Tyr_ggn in the cytosol. Skin_GLPASE2, encoded by PYGB or PYGL or PYGM.
- Skin_Tyr_ggn + 8 Skin_udpg => 8 Skin_h + 8 Skin_udp + Skin_ggn in the cytosol. Skin_GGNG, encoded by (GYG2 and GYS2) or (GYS2 and GYG1) or (GYS1 and GYG1) or (GYG2 and GYS1).
- 3 Skin_udpg + Skin_ggn => 3 Skin_h + 3 Skin_udp + Skin_glygn1 in the cytosol. Skin_GLGNS1, encoded by (GYG2 and GYS1) or (GYS2 and GYG1) or (GYS1 and GYG1) or (GYG2 and GYS2).
- Skin_glygn1 => Skin_glygn2 in the cytosol. Skin_GLBRAN, encoded by GBE1.
- 3 Skin_pi + Skin_glygn2 => 3 Skin_g1p + Skin_dxtrn in the cytosol. Skin_GLPASE1, encoded by PYGB or PYGM or PYGL.
- Skin_g1p <=> Skin_g6p in the cytosol. Skin_PGMT, encoded by PGM1 or PGM2.
- 3 Skin_nadp + 3 Skin_g6p => 3 Skin_h + 3 Skin_nadph + 3 Skin_6pgl in the cytosol. Skin_G6PDH2c, encoded by G6PD.
- 3 Skin_h2o + 3 Skin_6pgl => 3 Skin_h + 3 Skin_6pgc in the cytosol. Skin_PGLc, encoded by PGLS.
- 3 Skin_nadp + 3 Skin_6pgc => 3 Skin_nadph + 3 Skin_co2 + 3 Skin_ru5p_D in the cytosol. Skin_GNDc, encoded by PGD.
- Skin_nadp + Skin_56dura <=> Skin_h + Skin_nadph + Skin_ura in the cytosol. Skin_DURAD, encoded by DPYD.
- Skin_o2 + Skin_h + Skin_nadh + Skin_octd11ecoa => 2 Skin_h2o + Skin_nad + Skin_lneldccoa in the cytosol. Skin_DESAT18_7, encoded by FADS2.
- Skin_h2o + Skin_hLkynr => Skin_3hanthrn + Skin_ala_L in the cytosol. Skin_HKYNH, encoded by KYNU.
- Skin_o2 + Skin_3hanthrn => Skin_h + Skin_cmusa in the cytosol. Skin_3HAO, encoded by HAAO.
- Skin_cmusa => Skin_h2o + Skin_h + Skin_quln in the cytosol. Skin_QUILSYN, no gene assigned.
- Skin_h2o + Skin_pyam5p => Skin_pi + Skin_pydam in the cytosol. Skin_HYPOE, encoded by PDXP.
- Skin_pi + Skin_uri <=> Skin_ura + Skin_r1p in the cytosol. Skin_PYNP2r, encoded by UPP1 or UPP2 or UPP1.
- Skin_pi + Skin_rnam <=> Skin_h + Skin_ncam + Skin_r1p in the cytosol. Skin_PNP, encoded by PNP.
- Skin_o2 + Skin_h + Skin_nadh + Skin_od2coa => 2 Skin_h2o + Skin_nad + Skin_lneldccoa in the cytosol. Skin_DESAT18_8, encoded by FADS2.
- Skin_h2o + Skin_mag_hs => Skin_h + Skin_Rtotal2 + Skin_glyc in the cytosol. Skin_LPS3, encoded by MGLL or MGLL.
- Skin_nadp + Skin_glyc => Skin_h + Skin_nadph + Skin_glyald in the cytosol. Skin_r0245, encoded by AKR1B1 or AKR1A1.
- Skin_h2o + Skin_nad + Skin_glyald <=> 2 Skin_h + Skin_nadh + Skin_glyc_R in the cytosol. Skin_r0392, encoded by ALDH3A2 or ALDH2 or ALDH1B1 or ALDH9A1 or ALDH7A1.
- Skin_atp + Skin_glyc_R => Skin_h + Skin_adp + Skin_3pg in the cytosol. Skin_r0339, encoded by GLYCTK.
- Skin_2pg <=> Skin_3pg in the cytosol. Skin_PGM, encoded by BPGM or PGAM1 or PGAM2 or PGAM2 or BPGM.
- Skin_o2 + Skin_h + Skin_nadh + Skin_lnlccoa => 2 Skin_h2o + Skin_nad + Skin_lnlncgcoa in the cytosol. Skin_DESAT18_9, encoded by FADS2 or FADS1.
- Skin_h2o + Skin_leuktrA4 => Skin_leuktrB4 in the cytosol. Skin_LTA4H, encoded by LTA4H.
- Skin_h2o + Skin_nad + Skin_3mldz => 2 Skin_h + Skin_nadh + Skin_3mlda in the cytosol. Skin_MACOXO, encoded by ALDH3A1 or ALDH3B1 or MAOB or ALDH3B2 or ALDH1A3.
- Skin_o2 + Skin_h + Skin_nadh + Skin_dlnlcgcoa => 2 Skin_h2o + Skin_nad + Skin_arachdcoa in the cytosol. Skin_DESAT20_1, encoded by FADS1.
- Skin_h + Skin_arachdcoa + Skin_malcoa => Skin_co2 + Skin_coa + Skin_CE4833 in the cytosol. Skin_RE3151C, encoded by ELOVL4 or ELOVL6 or ELOVL5 or ELOVL2.
- Skin_h + Skin_nadph + Skin_CE4833 <=> Skin_nadp + Skin_CE4831 in the cytosol. Skin_RE3152C, no gene assigned.
- Skin_CE4831 <=> Skin_h2o + Skin_CE4835 in the cytosol. Skin_RE3153C, no gene assigned.
- Skin_h + Skin_nadph + Skin_CE4835 => Skin_nadp + Skin_adrncoa in the cytosol. Skin_HMR_2391, no gene assigned.
- Skin_h + Skin_nadph + Skin_estrone <=> Skin_nadp + Skin_estradiol in the cytosol. Skin_HSD17B1, encoded by HSD17B1 or HSD17B8.
- Skin_nadp + Skin_icit => Skin_nadph + Skin_akg + Skin_co2 in the cytosol. Skin_ICDHy, encoded by IDH1.
- Skin_akg + Skin_asp_L <=> Skin_glu_L + Skin_oaa in the cytosol. Skin_ASPTA, encoded by GOT2.
- 6 Skin_atp + 6 Skin_glu_L + Skin_thf => 6 Skin_h + 6 Skin_adp + 6 Skin_pi + Skin_7thf in the cytosol. Skin_r1382, encoded by FPGS.
- 6 Skin_h2o + Skin_7thf => 6 Skin_glu_L + Skin_thf in the cytosol. Skin_r1383, encoded by GGH.
- 20.6508 Skin_h2o [cytosol] + 20.7045 Skin_atp [cytosol] + 0.38587 Skin_glu_L [cytosol] + 0.35261 Skin_asp_L [cytosol] + 0.036117 Skin_gtp [cytosol] + 0.50563 Skin_ala_L [cytosol] + 0.27942 Skin_asn_L [cytosol] + 0.046571 Skin_cys_L [cytosol] + 0.326 Skin_gln_L [cytosol] + 0.53889 Skin_gly [cytosol] + 0.39253 Skin_ser_L [cytosol] + 0.31269 Skin_thr_L [cytosol] + 0.59211 Skin_lys_L [cytosol] + 0.35926 Skin_arg_L [cytosol] + 0.15302 Skin_met_L [cytosol] + 0.023315 Skin_pail_hs [cytosol] + 0.039036 Skin_ctp [cytosol] + 0.15446 Skin_pchol_hs [cytosol] + 0.055374 Skin_pe_hs [cytosol] + 0.020401 Skin_chsterol [cytosol] + 0.002914 Skin_pglyc_hs [cytosol] + 0.011658 Skin_clpn_hs [cytosol] + 0.053446 Skin_utp [cytosol] + 0.27519 Skin_g6p [cytosol] + 0.12641 Skin_his_L [cytosol] + 0.15967 Skin_tyr_L [cytosol] + 0.28608 Skin_ile_L [cytosol] + 0.54554 Skin_leu_L [cytosol] + 0.013306 Skin_trp_L [cytosol] + 0.25947 Skin_phe_L [cytosol] + 0.41248 Skin_pro_L [cytosol] + 0.005829 Skin_ps_hs [cytosol] + 0.017486 Skin_sphmyln_hs [cytosol] + 0.35261 Skin_val_L [cytosol] => 20.6508 Skin_h [cytosol] + 20.6508 Skin_adp [cytosol] + 20.6508 Skin_pi [cytosol] + Skin_lipid_membrane [cytosol] + Skin_proteome [cytosol] + Skin_transcriptome [cytosol] + Skin_biomass_maintenance_dummy_objective. Skin_biomass_maintenance, no gene assigned.
- Skin_dopaqn <=> Skin_h + Skin_2c23dh56dhoxin in the cytosol. Skin_DOPAQNISO1, no gene assigned.
- Skin_o2 + 2 Skin_2c23dh56dhoxin => 2 Skin_h2o + 2 Skin_L_dpchrm in the cytosol. Skin_DOPACHRMISO, encoded by TYR.
- Skin_L_dpchrm <=> Skin_56dihindlcrbxlt in the cytosol. Skin_DCT, encoded by DCT.
- Skin_56dihindlcrbxlt => Skin_melanin in the cytosol. Skin_TYRASE, encoded by TYRP1.
- Skin_h2o + Skin_o2 + Skin_mma => Skin_h2o2 + Skin_nh4 + Skin_fald in the cytosol. Skin_MAOX, encoded by AOC3 or AOC1 or AOC2 or AOC2.
- Skin_fald + Skin_thf => Skin_h2o + Skin_mlthf in the cytosol. Skin_FldAct, no gene assigned.
- Skin_h2o + Skin_atp + Skin_met_L => Skin_pi + Skin_amet + Skin_ppi in the cytosol. Skin_METAT, encoded by MAT1A or (MAT2B and MAT2A) or (MAT2B and MAT2A).
- Skin_amet + Skin_gly => Skin_h + Skin_ahcys + Skin_sarcs in the cytosol. Skin_GNMT, encoded by GNMT.
- Skin_h + Skin_ahcys + Skin_dmgly => Skin_amet + Skin_sarcs in the cytosol. Skin_HMR_4701, encoded by SARDH or DMGDH.
- Skin_amet + Skin_ncam => Skin_1mncam + Skin_ahcys in the cytosol. Skin_NNMT, encoded by NNMT.
- Skin_amet + Skin_nrpphr => Skin_h + Skin_ahcys + Skin_normete_L in the cytosol. Skin_SALMCOM, encoded by COMT or COMTD1 or COMT.
- 3 Skin_h + 2 Skin_nadph + Skin_occoa + Skin_malcoa => Skin_h2o + 2 Skin_nadp + Skin_co2 + Skin_coa + Skin_dcacoa in the cytosol. Skin_FAS100COA, encoded by (FASN) or (FASN and ELOVL6) and (ELOVL5) and (ELOVL2).
- Skin_atp + Skin_coa + Skin_hexc => Skin_amp + Skin_ppi + Skin_hexccoa in the cytosol. Skin_FACOAL260, encoded by ACSL1.
- Skin_crn + Skin_tmndnccoa <=> Skin_coa + Skin_tmndnccrn in the cytosol. Skin_TMNDNCCPT1, encoded by CPT1B or CPT1B or CPT1B or CPT1C or CPT1A or CPT1B.
- Skin_crn + Skin_tdcoa <=> Skin_coa + Skin_ttdcrn in the cytosol. Skin_C140CPT1, encoded by CPT1A or CPT1B or CPT1C.
- Skin_ppcoa + Skin_crn <=> Skin_coa + Skin_pcrn in the cytosol. Skin_C30CPT1, encoded by CPT1A or CPT1B or CPT1C.
- Skin_crn + Skin_occoa <=> Skin_coa + Skin_c8crn in the cytosol. Skin_C80CPT1, encoded by CPT1A or CPT1B or CPT1C.
- Skin_nad + Skin_2obut + Skin_coa => Skin_nadh + Skin_co2 + Skin_ppcoa in the cytosol. Skin_OBDHc, no gene assigned.
- Skin_nad + Skin_guln <=> Skin_h + Skin_nadh + Skin_3dhguln in the cytosol. Skin_GULN3D, no gene assigned.
- 3 Skin_h + 2 Skin_nadph + Skin_malcoa + Skin_dcacoa => Skin_h2o + 2 Skin_nadp + Skin_co2 + Skin_coa + Skin_ddcacoa in the cytosol. Skin_FAS120COA, encoded by (FASN) or (FASN and ELOVL6) and (ELOVL5) and (ELOVL2).
- Skin_coa + Skin_M02973 <=> Skin_crn + Skin_tdcoa in the cytosol. Skin_HMR_2608, encoded by CPT1A or CPT1C or CPT1B.
- 3 Skin_h + 2 Skin_nadph + Skin_tdcoa + Skin_malcoa => Skin_h2o + 2 Skin_nadp + Skin_co2 + Skin_coa + Skin_pmtcoa in the cytosol. Skin_FAS160COA, encoded by (FASN) or (FASN and ELOVL6) and (ELOVL5) and (ELOVL2).
- Skin_h2o + Skin_o2 + Skin_mhista => Skin_h2o2 + Skin_nh4 + Skin_3mldz in the cytosol. Skin_MHISOR, encoded by AOC1 or AOC2 or AOC3 or AOC2.
- Skin_h2o + Skin_h + Skin_gsn <=> Skin_nh4 + Skin_xtsn in the cytosol. Skin_r1384, no gene assigned.
- Skin_nh4 + Skin_atp + Skin_utp => 2 Skin_h + Skin_adp + Skin_pi + Skin_ctp in the cytosol. Skin_CTPS1, encoded by CTPS1 or CTPS2.
- Skin_ctp + 0.1 Skin_dolichol_L => Skin_h + Skin_cdp + 0.1 Skin_dolp_L in the cytosol. Skin_DOLK_L, no gene assigned.
- 0.1 Skin_dolp_L + Skin_udpg => Skin_udp + 0.1 Skin_dolglcp_L in the cytosol. Skin_UDPDOLPT_L, encoded by ALG5.
- Skin_h + Skin_udp + Skin_pep => Skin_pyr + Skin_utp in the cytosol. Skin_r0165, encoded by PKLR.
- Skin_pyr + Skin_gln_L => Skin_ala_L + Skin_HC00591 in the cytosol. Skin_r0156, no gene assigned.
- Skin_h2o + Skin_HC00591 => Skin_nh4 + Skin_akg in the cytosol. Skin_r0085, encoded by NIT2.
- Skin_akg + Skin_leu_L <=> Skin_glu_L + Skin_4mop in the cytosol. Skin_LEUTA, encoded by BCAT2.
- Skin_nh4 + Skin_atp + Skin_glu_L => Skin_h + Skin_adp + Skin_pi + Skin_gln_L in the cytosol. Skin_GLNS, encoded by SLC1A5.
- Skin_h2o + 2 Skin_atp + Skin_hco3 + Skin_gln_L => 2 Skin_h + 2 Skin_adp + Skin_pi + Skin_glu_L + Skin_cbp in the cytosol. Skin_CBPS, encoded by CPS1 or CPS1.
- Skin_akg + Skin_phe_L <=> Skin_glu_L + Skin_phpyr in the cytosol. Skin_PHETA1, encoded by TAT or GOT2.
- Skin_akg + Skin_val_L <=> Skin_glu_L + Skin_3mob in the cytosol. Skin_VALTA, encoded by BCAT2.
- 3 Skin_h + 2 Skin_nadph + Skin_malcoa + Skin_ddcacoa => Skin_h2o + 2 Skin_nadp + Skin_co2 + Skin_coa + Skin_tdcoa in the cytosol. Skin_FAS140COA, encoded by (FASN) or (FASN and ELOVL6) and (ELOVL5) and (ELOVL2).
- Skin_h2o + Skin_mi1345p => Skin_pi + Skin_mi134p in the cytosol. Skin_MI1345PP, encoded by INPP5D or SYNJ1 or INPPL1 or INPP5J or SYNJ1 or INPP5J or INPP5B or INPP5E or INPP5A.
- Skin_h2o + Skin_mi134p => Skin_pi + Skin_mi34p in the cytosol. Skin_MI134PP, encoded by INPP1.
- Skin_h2o + Skin_mi34p => Skin_pi + Skin_mi3p_D in the cytosol. Skin_MI34PP, encoded by INPP4A or INPP4A or INPP4B.
- Skin_h2o + Skin_mi3p_D => Skin_pi + Skin_inost in the cytosol. Skin_MI3PP, encoded by IMPA1 or IMPA2.
- Skin_pi + Skin_thymd <=> Skin_2dr1p + Skin_thym in the cytosol. Skin_TMDPP, encoded by TYMP.
- Skin_pi + Skin_duri <=> Skin_2dr1p + Skin_ura in the cytosol. Skin_DURIPP, encoded by PNP or UPP2.
- Skin_ura + Skin_prpp => Skin_ppi + Skin_ump in the cytosol. Skin_HMR_4343, encoded by UPRT.
- Skin_uri + Skin_dutp <=> Skin_h + Skin_dudp + Skin_ump in the cytosol. Skin_r1156, encoded by UCK1 or UCK2 or UCKL1.
- 3 Skin_h + 2 Skin_nadph + Skin_pmtcoa + Skin_malcoa => Skin_h2o + 2 Skin_nadp + Skin_co2 + Skin_coa + Skin_stcoa in the cytosol. Skin_FAS180COA, encoded by (FASN) or (FASN and ELOVL6) and (ELOVL5) and (ELOVL2).
- Skin_h2o + Skin_malttr => Skin_glc_D + Skin_malt in the cytosol. Skin_MLTG1, encoded by GANC.
- Skin_atp + Skin_glc_D => Skin_h + Skin_adp + Skin_g6p in the cytosol. Skin_HEX1, encoded by GCK or HK2 or HK1 or GCK or HKDC1 or HK1 or GCK or HK1 or HK1 or HK3 or HK1.
- Skin_nadp + Skin_g6p <=> Skin_h + Skin_nadph + Skin_6pgl in the cytosol. Skin_G6PDH2r, encoded by H6PD or G6PD.
- Skin_h2o + Skin_6pgl => Skin_h + Skin_6pgc in the cytosol. Skin_PGL, encoded by H6PD.
- Skin_nadp + Skin_6pgc => Skin_nadph + Skin_co2 + Skin_ru5p_D in the cytosol. Skin_GND, encoded by PGD.
- Skin_o2 + Skin_nadph + Skin_hdca => Skin_h2o + Skin_nadp + Skin_whhdca in the cytosol. Skin_FAH3, encoded by CYP4A11.
- Skin_h2o + Skin_nad + Skin_n4abutn => 2 Skin_h + Skin_nadh + Skin_4aabutn in the cytosol. Skin_NABTNO, encoded by ALDH1A2 or ALDH7A1 or ALDH1A1 or ALDH3A2 or ALDH1A2 or ALDH9A1 or ALDH1A2.
- 9 Skin_h + 6 Skin_nadph + Skin_accoa + 3 Skin_malcoa => 3 Skin_h2o + 6 Skin_nadp + 3 Skin_co2 + 3 Skin_coa + Skin_occoa in the cytosol. Skin_FAS80COA_L, encoded by FASN.
- Skin_h2o [cytosol] + Skin_atp [cytosol] + Skin_na1 [cytosol] + Skin_k [extracellular space] => Skin_h [cytosol] + Skin_adp [cytosol] + Skin_pi [cytosol] + Skin_na1 [extracellular space] + Skin_k [cytosol]. Skin_NaKt, encoded by (ATP1B1 and ATP1A3) or (ATP1A2 and ATP1B4) or (ATP1B3 and ATP1A1) or (ATP1B1 and ATP1A4) or (ATP1B2 and ATP1A3) or (ATP1B2 and ATP1A1) or (ATP1B2 and ATP1A2) or (ATP1B1 and ATP1A1) or (ATP1B4 and ATP1A1) or (ATP1A4 and ATP1B4) or (ATP1B1 and ATP1A2).
- Skin_h + Skin_nadph + Skin_gdpddman => Skin_nadp + Skin_gdpfuc in the cytosol. Skin_GFUCS, encoded by GFUS.
- Skin_gdpfuc + Skin_galacglcgalgluside_hs => Skin_h + Skin_gdp + Skin_M02195 in the cytosol. Skin_HMR_0864, encoded by FUT1 or FUT2.
- Skin_udpgal + Skin_M02195 => Skin_h + Skin_udp + Skin_galfucgalacglcgalgluside_hs in the cytosol. Skin_HMR_0868, encoded by ABO or ABO.
- Skin_h + Skin_gdp + Skin_fucgalfucgalacglcgalgluside_hs <=> Skin_gdpfuc + Skin_galfucgalacglcgalgluside_hs in the cytosol. Skin_HMR_0873, encoded by FUT5 or FUT6 or FUT3.
- Skin_h + Skin_thf + Skin_forglu => Skin_glu_L + Skin_5forthf in the cytosol. Skin_GluForTx, encoded by FTCD or FTCD.
- 2 Skin_h + Skin_5forthf <=> Skin_nh4 + Skin_methf in the cytosol. Skin_FORTHFC, encoded by FTCD or FTCD.
- Skin_h2o + Skin_methf <=> Skin_10fthf + Skin_h in the cytosol. Skin_MTHFC, encoded by MTHFD1L or MTHFD2.
- Skin_h + Skin_his_L => Skin_co2 + Skin_hista in the cytosol. Skin_HISDC, encoded by DDC or HDC.
- Skin_amet + Skin_hista => Skin_h + Skin_ahcys + Skin_mhista in the cytosol. Skin_SAMHISTA, encoded by HNMT.
- 3 Skin_o2 + 5 Skin_h + 3 Skin_nadph + Skin_pheme => 3 Skin_h2o + 3 Skin_nadp + Skin_biliverd + Skin_co + Skin_fe2 in the cytosol. Skin_HOXG, encoded by HMOX1 or HMOX2.
- Skin_h2o + Skin_carn => Skin_ala_B + Skin_his_L in the cytosol. Skin_NBAHH_ir, encoded by CNDP1 or CNDP2.
- Skin_atp + Skin_ala_B + Skin_his_L => Skin_h + Skin_amp + Skin_ppi + Skin_carn in the cytosol. Skin_r0283, encoded by CARNS1.
- 20 Skin_h + 14 Skin_nadph + Skin_accoa + 7 Skin_malcoa => 6 Skin_h2o + 14 Skin_nadp + 7 Skin_co2 + 8 Skin_coa + Skin_hdca in the cytosol. Skin_KAS8, encoded by (FASN) or (FASN and ELOVL6) and (ELOVL5) and (ELOVL2).
- Skin_h2o + Skin_paf_hs => Skin_h + Skin_ac + Skin_ak2lgchol_hs in the cytosol. Skin_PAFH, encoded by (PAFAH2) or (PAFAH1B2 and PAFAH1B3) or (PAFAH1B2 and PAFAH1B3 and PAFAH1B1).
- Skin_accoa + Skin_ak2lgchol_hs => Skin_coa + Skin_paf_hs in the cytosol. Skin_PAFS, no gene assigned.
- 2 Skin_o2 + Skin_h + Skin_nadph + Skin_arachd => Skin_h2o + Skin_nadp + Skin_prostgh2 in the cytosol. Skin_PGS, encoded by PTGS2 or PTGS1.
- Skin_h2o + Skin_pan4p => Skin_pi + Skin_ptth in the cytosol. Skin_PAN4PP, no gene assigned.
- Skin_h2o + Skin_pail35p_hs <=> Skin_pi + Skin_pail5p_hs in the cytosol. Skin_RE3269C, encoded by MTMR3 or MTMR3 or MTMR3 or MTMR2.
- Skin_atp + Skin_pail5p_hs => Skin_h + Skin_adp + Skin_pail35p_hs in the cytosol. Skin_PI5P3K, encoded by (PIK3R1 and PIK3CB) or (PIK3R5 and PIK3CG) or (PIK3R1 and PIK3CA) or (PIK3CD and PIK3R1) or (PIK3C2B) or (PIK3C2A) or (PIK3CD and PIK3R2) or (PIK3R1 and PIK3CD) or (PIK3R2 and PIK3CB) or (PIK3CA and PIK3R1) or (PIK3C2G) or (PIK3CA and PIK3R3) or (PIK3CB and PIK3R1) or (HCST and PIK3CG) or (PIK3CB and PIK3R3) or (PIK3CD and PIK3R1) or (PIK3R2 and PIK3CA) or (PIK3C3) or (PIK3CD and PIK3R3) or (PIK3CB and PIK3R1) or (PIK3CA and PIK3R1).
- Skin_nad + Skin_retinol_cis_11 <=> Skin_h + Skin_nadh + Skin_retinal_11_cis in the cytosol. Skin_RDH3, encoded by RDH5.
- Skin_h + Skin_atp + Skin_so4 => Skin_ppi + Skin_aps in the cytosol. Skin_SADT, encoded by PAPSS2 or PAPSS1.
- Skin_atp + Skin_aps => Skin_h + Skin_adp + Skin_paps in the cytosol. Skin_ADSK, encoded by PAPSS2 or PAPSS1.
- Skin_h + Skin_ser_L + Skin_pmtcoa => Skin_co2 + Skin_3dsphgn + Skin_coa in the cytosol. Skin_SERPT, encoded by SPTLC1 and SPTLC2 and SPTLC3.
- 2 Skin_h + 2 Skin_nadph + Skin_6pthp => 2 Skin_nadp + Skin_thbpt in the cytosol. Skin_SPR, encoded by SPR.
- Skin_nadp + Skin_retinol_cis_11 => Skin_h + Skin_nadph + Skin_retinal_11_cis in the cytosol. Skin_RDH3a, encoded by RDH13 or RDH12 or RDH11 or RDH14 or SDR16C5.
- Skin_h + Skin_nadph + Skin_trdox => Skin_nadp + Skin_trdrd in the cytosol. Skin_TRDR, encoded by TXNRD1 or TXNRD1 or TXNRD1 or TXNRD1.
- Skin_h + Skin_nadph + Skin_xylu_L <=> Skin_nadp + Skin_xylt in the cytosol. Skin_XYLUR, encoded by DCXR.
- Skin_nadp + 2 Skin_cys_L <=> Skin_h + Skin_nadph + Skin_Lcystin in the cytosol. Skin_r0027, encoded by TXNRD2 or TXNRD1.
- Skin_nad + Skin_xylt <=> Skin_h + Skin_nadh + Skin_xylu_D in the cytosol. Skin_XYLTD_Dr, no gene assigned.
- Skin_h + Skin_gtp + Skin_man1p => Skin_ppi + Skin_gdpmann in the cytosol. Skin_r0208, encoded by GMPPA or GMPPB.
- Skin_gdpmann => Skin_h2o + Skin_gdpddman in the cytosol. Skin_GMAND, encoded by GMDS.
- Skin_h + Skin_nadh + Skin_gdpddman => Skin_nad + Skin_gdpfuc in the cytosol. Skin_r0782, encoded by GFUS.
- Skin_h2o + 2 Skin_nad + Skin_udpg => 3 Skin_h + 2 Skin_nadh + Skin_udpglcur in the cytosol. Skin_UDPGD, encoded by UGDH.
- Skin_utp + Skin_s7p <=> Skin_h + Skin_udp + Skin_HC00361 in the cytosol. Skin_r0409, encoded by PFKL.
- Skin_HC00361 <=> Skin_dhap + Skin_e4p in the cytosol. Skin_r0407, encoded by ALDOC or ALDOB or ALDOA.
- Skin_fdp <=> Skin_dhap + Skin_g3p in the cytosol. Skin_FBA, encoded by ALDOA or ALDOB or ALDOA or ALDOC or ALDOA.
- Skin_dhap <=> Skin_g3p in the cytosol. Skin_TPI, encoded by TPI1 or TPI1P2.
- Skin_g3p + Skin_s7p <=> Skin_f6p + Skin_e4p in the cytosol. Skin_TALA, encoded by TALDO1.
- Skin_xu5p_D + Skin_e4p <=> Skin_g3p + Skin_f6p in the cytosol. Skin_TKT2, encoded by TKT or TKTL2 or TKTL1.
- Skin_gln_L + Skin_f6p => Skin_glu_L + Skin_gam6p in the cytosol. Skin_GF6PTA, encoded by GFPT1 or GFPT2.
- Skin_h2o + Skin_gam6p => Skin_nh4 + Skin_f6p in the cytosol. Skin_G6PDA, encoded by GNPDA2 or GNPDA1.
- Skin_man6p <=> Skin_f6p in the cytosol. Skin_MAN6PI, encoded by MPI.
- Skin_g6p <=> Skin_f6p in the cytosol. Skin_PGI, encoded by PTGIS.
- Skin_atp + Skin_f6p => Skin_h + Skin_adp + Skin_fdp in the cytosol. Skin_PFK, encoded by PFKFB4 or PFKFB1 or PFKFB3 or PFKFB2.
- Skin_h + Skin_pep + Skin_dgdp => Skin_pyr + Skin_dgtp in the cytosol. Skin_r0413, encoded by PKLR.
- Skin_h2o + Skin_dgtp + Skin_trdox <=> Skin_gtp + Skin_trdrd in the cytosol. Skin_r0472, encoded by RRM2B and RRM1 and RRM2.
- Skin_oaa + Skin_gtp => Skin_co2 + Skin_pep + Skin_gdp in the cytosol. Skin_PEPCK, encoded by PCK1.
- Skin_2pg <=> Skin_h2o + Skin_pep in the cytosol. Skin_ENO, encoded by ENO1 or ENO3 or ENO3 or ENO2.
- Skin_h2o + Skin_pchol_hs => Skin_h + Skin_pa_hs + Skin_chol in the cytosol. Skin_PCHOLP_hs, encoded by PLD2 or PLD1.
- Skin_atp + Skin_chol => Skin_h + Skin_adp + Skin_cholp in the cytosol. Skin_CHOLK, encoded by CHKB or CHKA or CHKB or CHKA.
- Skin_o2 + 2 Skin_h + Skin_pmtcoa + 2 Skin_HC00619 => 2 Skin_h2o + Skin_hdcoa + 2 Skin_HC00617 in the cytosol. Skin_r0510, encoded by SCD or SCD5.
- Skin_nadh + 2 Skin_HC00617 => Skin_h + Skin_nad + 2 Skin_HC00619 in the cytosol. Skin_r0023, encoded by CYB5R3 or CYB5R1 or CYB5R2.
- Skin_o2 + 2 Skin_h + Skin_stcoa + 2 Skin_HC00619 => 2 Skin_h2o + Skin_odecoa + 2 Skin_HC00617 in the cytosol. Skin_r0511, encoded by SCD or SCD5.
- Skin_h2o + Skin_camp => Skin_h + Skin_amp in the cytosol. Skin_PDE1, encoded by PDE3A or PDE4B or PDE8A or PDE1B or PDE7A or PDE4C or PDE7A or PDE1C or PDE4D or PDE1A or PDE3B or PDE8A or PDE10A or PDE8A or PDE3B or PDE4A or PDE2A or PDE1A or PDE8A or PDE8A or PDE7B or PDE11A or PDE8B.
- Skin_h + Skin_so3 + Skin_mercppyr => Skin_pyr + Skin_HC01501 in the cytosol. Skin_r0595, encoded by MPST or TST.
- Skin_h2o + Skin_HC01501 => 2 Skin_h + Skin_so4 + Skin_HC00250 in the cytosol. Skin_r0795, no gene assigned.
- Skin_nad + Skin_4hpro_LT <=> 2 Skin_h + Skin_nadh + Skin_1p3h5c in the cytosol. Skin_r0615, encoded by PYCR2 or PYCR1.
- Skin_h2o + Skin_nad + Skin_xol7ah2al <=> 2 Skin_h + Skin_nadh + Skin_dhcholestanate in the cytosol. Skin_r0688, encoded by ALDH3A2 or ALDH2 or ALDH1B1 or ALDH9A1 or ALDH7A1.
- Skin_h2o + Skin_nadp + Skin_xol7ah2al <=> 2 Skin_h + Skin_nadph + Skin_dhcholestanate in the cytosol. Skin_RE1807C, no gene assigned.
- Skin_nadp + Skin_xoltriol <=> Skin_h + Skin_nadph + Skin_xoldioloneh in the cytosol. Skin_r0750, encoded by AKR1C4.
- Skin_nadp + Skin_guln <=> Skin_h + Skin_nadph + Skin_glcur in the cytosol. Skin_RE0383C, encoded by AKR1A1.
- Skin_h + Skin_stcoa + Skin_malcoa => Skin_co2 + Skin_coa + Skin_CE2251 in the cytosol. Skin_RE0565C, encoded by ELOVL4 or ELOVL6 or ELOVL5 or ELOVL2.
- Skin_h + Skin_nadph + Skin_CE2251 <=> Skin_nadp + Skin_CE2247 in the cytosol. Skin_RE0566C, no gene assigned.
- Skin_CE2247 <=> Skin_h2o + Skin_CE2243 in the cytosol. Skin_RE0567C, no gene assigned.
- Skin_h + Skin_nadph + Skin_CE2243 <=> Skin_nadp + Skin_arachcoa in the cytosol. Skin_RE0568C, encoded by RPL14.
- Skin_h + Skin_nadph + Skin_od2coa <=> Skin_nadp + Skin_stcoa in the cytosol. Skin_RE0583C, no gene assigned.
- Skin_h2o + Skin_nadp + Skin_cholate => Skin_o2 + Skin_h + Skin_nadph + Skin_dchac in the cytosol. Skin_RE2112C, no gene assigned.
- Skin_h2o + Skin_chsterols <=> Skin_h + Skin_chsterol + Skin_so4 in the cytosol. Skin_RE1100C, encoded by STS.
- Skin_paps + Skin_chsterol => Skin_h + Skin_pap + Skin_chsterols in the cytosol. Skin_CHSTEROLSULT, encoded by SULT2B1 or SULT1A3.
- Skin_o2 + Skin_h + Skin_nadph + Skin_vitd3 => Skin_h2o + Skin_25hvitd3 + Skin_nadp in the cytosol. Skin_RE1303C, no gene assigned.
- Skin_h2o + Skin_pdx5p => Skin_pi + Skin_pydxn in the cytosol. Skin_PDXPP, encoded by PDXP.
- Skin_h2o + Skin_pail3p_hs <=> Skin_pi + Skin_pail_hs in the cytosol. Skin_RE3270C, no gene assigned.
- Skin_pi + Skin_xtsn <=> Skin_xan + Skin_r1p in the cytosol. Skin_PUNP7, encoded by PNP.
- Skin_r1p <=> Skin_r5p in the cytosol. Skin_PPM, encoded by PGM1 or PGM2.
- Skin_atp + Skin_r5p => Skin_h + Skin_amp + Skin_prpp in the cytosol. Skin_PRPPS, encoded by PRPS1L1 or PRPS1 or PRPS1L1 or PRPS2.
- Skin_o2 + Skin_h + Skin_nadph + Skin_leuktrA4 => Skin_h2o + Skin_nadp + Skin_CE2567 in the cytosol. Skin_RE3041C, encoded by ALOX12.
- Skin_h2o + Skin_CE2567 <=> Skin_C06315 in the cytosol. Skin_RE3038C, encoded by EPHX2.
- Skin_h2o + Skin_pgp_hs => Skin_pi + Skin_pglyc_hs in the cytosol. Skin_PGPP_hs, encoded by PTPMT1.
- Skin_cdpdag_hs + Skin_pglyc_hs => Skin_h + Skin_cmp + Skin_clpn_hs in the cytosol. Skin_CLS_hs, encoded by CRLS1.
- Skin_h + Skin_lnlncgcoa + Skin_malcoa => Skin_co2 + Skin_coa + Skin_CE4793 in the cytosol. Skin_RE3103C, encoded by ELOVL4 or ELOVL6 or ELOVL5 or ELOVL2.
- Skin_h + Skin_nadph + Skin_CE4793 => Skin_nadp + Skin_CE4791 in the cytosol. Skin_HMR_2374, no gene assigned.
- Skin_CE4791 => Skin_h2o + Skin_CE5114 in the cytosol. Skin_HMR_2376, no gene assigned.
- Skin_h + Skin_nadph + Skin_CE5114 <=> Skin_nadp + Skin_dlnlcgcoa in the cytosol. Skin_RE3104C, no gene assigned.
- Skin_h + Skin_nadph + Skin_CE4812 <=> Skin_nadp + Skin_eicostetcoa in the cytosol. Skin_RE3106C, no gene assigned.
- Skin_h + Skin_nadph + Skin_CE4811 <=> Skin_nadp + Skin_CE4810 in the cytosol. Skin_RE3112C, no gene assigned.
- Skin_CE4810 <=> Skin_h2o + Skin_CE4812 in the cytosol. Skin_RE3113C, no gene assigned.
- Skin_h2o + Skin_pail345p_hs => Skin_pi + Skin_pail45p_hs in the cytosol. Skin_PI345P3P, encoded by PTEN.
- Skin_h2o + Skin_pail45p_hs => Skin_pi + Skin_pail4p_hs in the cytosol. Skin_PI45P5P, encoded by SYNJ1 or INPP5E or OCRL or SYNJ2 or SYNJ1 or OCRL or INPP5B.
- Skin_atp + Skin_pail4p_hs => Skin_h + Skin_adp + Skin_pail45p_hs in the cytosol. Skin_PI4P5K, encoded by PIKFYVE or PIP4K2B or PIKFYVE or PIP4K2C or PIP5K1A or PIP5K1C or PIP5K1B or PIP4K2B or PIP4K2A or PIKFYVE.
- Skin_h + Skin_strdnccoa + Skin_malcoa => Skin_co2 + Skin_coa + Skin_CE4811 in the cytosol. Skin_RE3110C, encoded by ELOVL4 or ELOVL6 or ELOVL5 or ELOVL2.
- Skin_h + Skin_nadph + Skin_CE4821 <=> Skin_nadp + Skin_clpndcoa in the cytosol. Skin_RE3119C, no gene assigned.
- Skin_h + Skin_nadph + Skin_CE4819 <=> Skin_nadp + Skin_CE4817 in the cytosol. Skin_RE3121C, no gene assigned.
- Skin_CE4817 <=> Skin_h2o + Skin_CE4821 in the cytosol. Skin_RE3122C, no gene assigned.
- Skin_h2o + Skin_pail45p_hs => Skin_h + Skin_dag_hs + Skin_mi145p in the cytosol. Skin_PI45PLC, encoded by PLCB1 or PLCG2 or PLCH2 or PLCD3 or PLCZ1 or PLCD4 or PLCB2 or PLCG1 or PLCE1 or PLCD1 or PLCB4 or PLCB3 or PLCG1 or PLCL1 or PLCB4 or PLCXD2 or PLCB1 or PLCH1.
- Skin_h + Skin_tmndnccoa + Skin_malcoa => Skin_co2 + Skin_coa + Skin_CE4819 in the cytosol. Skin_RE3120C, encoded by ELOVL4 or ELOVL6 or ELOVL5 or ELOVL2.
- Skin_h + Skin_lnlccoa + Skin_malcoa => Skin_co2 + Skin_coa + Skin_CE4841 in the cytosol. Skin_RE3161C, encoded by ELOVL4 or ELOVL6 or ELOVL5 or ELOVL2.
- Skin_h + Skin_nadph + Skin_CE4841 <=> Skin_nadp + Skin_CE4840 in the cytosol. Skin_RE3162C, no gene assigned.
- Skin_CE4840 <=> Skin_h2o + Skin_CE4842 in the cytosol. Skin_RE3163C, no gene assigned.
- Skin_h + Skin_nadph + Skin_CE4842 <=> Skin_nadp + Skin_CE4843 in the cytosol. Skin_RE3164C, no gene assigned.
- Skin_h2o + Skin_CE4843 => Skin_h + Skin_coa + Skin_eidi1114ac in the cytosol. Skin_CE4843HYDc, no gene assigned.
- Skin_h + Skin_odecoa + Skin_malcoa => Skin_co2 + Skin_coa + Skin_CE5144 in the cytosol. Skin_RE3224C, encoded by ELOVL4 or ELOVL6 or ELOVL5 or ELOVL2.
- Skin_h + Skin_nadph + Skin_CE5144 <=> Skin_nadp + Skin_CE5148 in the cytosol. Skin_RE3227C, no gene assigned.
- Skin_CE5148 <=> Skin_h2o + Skin_CE5150 in the cytosol. Skin_RE3228C, no gene assigned.
- Skin_h + Skin_nadph + Skin_CE5150 <=> Skin_nadp + Skin_CE5151 in the cytosol. Skin_RE3229C, no gene assigned.
- Skin_h + Skin_malcoa + Skin_CE5151 => Skin_co2 + Skin_coa + Skin_CE5152 in the cytosol. Skin_RE3225C, encoded by ELOVL4 or ELOVL6 or ELOVL5 or ELOVL2.
- Skin_h + Skin_nadph + Skin_CE5152 <=> Skin_nadp + Skin_CE5153 in the cytosol. Skin_RE3230C, no gene assigned.
- Skin_CE5153 <=> Skin_h2o + Skin_CE5154 in the cytosol. Skin_RE3231C, no gene assigned.
- Skin_h + Skin_nadph + Skin_CE5154 <=> Skin_nadp + Skin_CE5155 in the cytosol. Skin_RE3232C, no gene assigned.
- Skin_h + Skin_malcoa + Skin_CE5155 => Skin_co2 + Skin_coa + Skin_CE5156 in the cytosol. Skin_RE3226C, encoded by ELOVL4 or ELOVL6 or ELOVL5 or ELOVL2.
- Skin_h + Skin_nadph + Skin_CE5156 <=> Skin_nadp + Skin_CE5157 in the cytosol. Skin_RE3234C, no gene assigned.
- Skin_CE5157 <=> Skin_h2o + Skin_CE5158 in the cytosol. Skin_RE3235C, no gene assigned.
- Skin_h + Skin_nadph + Skin_CE5158 <=> Skin_nadp + Skin_nrvnccoa in the cytosol. Skin_RE3236C, no gene assigned.
- Skin_h + Skin_nadph + Skin_CE5160 <=> Skin_nadp + Skin_CE5161 in the cytosol. Skin_RE3242C, no gene assigned.
- Skin_CE5161 <=> Skin_h2o + Skin_CE5162 in the cytosol. Skin_RE3243C, no gene assigned.
- Skin_h + Skin_nadph + Skin_CE5162 <=> Skin_nadp + Skin_odecoa in the cytosol. Skin_RE3244C, no gene assigned.
- Skin_h + Skin_nadph + Skin_CE5944 <=> Skin_nadp + Skin_CE4987 in the cytosol. Skin_RE3432C, encoded by CBR3 or CBR1.
- Skin_CE4987 <=> Skin_CE4988 in the cytosol. Skin_RE3431C, no gene assigned.
- Skin_nadp + Skin_CE4988 <=> Skin_h + Skin_nadph + Skin_CE5944 in the cytosol. Skin_HMR_1280, encoded by DHRS4 or CBR1 or CBR3.
- Skin_h + Skin_hdcoa + Skin_malcoa => Skin_co2 + Skin_coa + Skin_CE5160 in the cytosol. Skin_RE3241C, encoded by ELOVL4 or ELOVL6 or ELOVL5 or ELOVL2.
- 2 Skin_h + Skin_nadph + Skin_1pyr5c => Skin_nadp + Skin_pro_L in the cytosol. Skin_P5CR, encoded by PYCR1 or PYCR1.
- Skin_nadp + Skin_mlthf <=> Skin_nadph + Skin_methf in the cytosol. Skin_MTHFD, encoded by MTHFD2.
- Skin_nad + Skin_mlthf <=> Skin_nadh + Skin_methf in the cytosol. Skin_MTHFD2, encoded by MTHFD2.
- Skin_nad + Skin_prostgf2 <=> Skin_h + Skin_nadh + Skin_15kprostgf2 in the cytosol. Skin_15KPROSTGF2c, encoded by HPGD.
- Skin_prostgi2 <=> Skin_15kprostgf2 in the cytosol. Skin_PROSTGI2c, no gene assigned.
- Skin_o2 + 2 Skin_h + Skin_cpppg3 => 2 Skin_h2o + 2 Skin_co2 + Skin_pppg9 in the cytosol. Skin_CPPPGO, encoded by CPOX.
- Skin_h2o + Skin_ptth => Skin_pnto_R + Skin_cysam in the cytosol. Skin_PNTEH, encoded by (VNN1 and VNN2 and VNN3P) or (VNN1 and VNN2 and VNN3P) or (VNN1 and VNN2 and VNN3P) or (VNN1 and VNN3P and VNN2) or (VNN2 and VNN1 and VNN3P) or (VNN1 and VNN3P and VNN2).
- Skin_o2 + Skin_cysam => Skin_h + Skin_hyptaur in the cytosol. Skin_r0539, encoded by ADO.
- Skin_h + Skin_atp + Skin_fmn => Skin_ppi + Skin_fad in the cytosol. Skin_FMNAT, encoded by FLAD1 or FLAD1.
- Skin_fad + Skin_pro_L => Skin_h + Skin_fadh2 + Skin_1pyr5c in the cytosol. Skin_PROD2, encoded by PRODH.
- Skin_h + Skin_atp + Skin_nicrnt => Skin_ppi + Skin_dnad in the cytosol. Skin_NNATr, encoded by NMNAT3 or NMNAT2 or NMNAT2 or NMNAT1.
- Skin_h2o + Skin_atp + Skin_gln_L + Skin_dnad => Skin_h + Skin_nad + Skin_glu_L + Skin_amp + Skin_ppi in the cytosol. Skin_NADS2, encoded by NADSYN1.
- Skin_h + Skin_4ppcys => Skin_co2 + Skin_pan4p in the cytosol. Skin_PPCDC, encoded by PPCDC.
- Skin_h + Skin_atp + Skin_pan4p => Skin_ppi + Skin_dpcoa in the cytosol. Skin_PTPAT, no gene assigned.
- Skin_atp + Skin_dpcoa => Skin_h + Skin_adp + Skin_coa in the cytosol. Skin_DPCOAK, encoded by COASY.
- 2 Skin_h + 2 Skin_o2s => Skin_o2 + Skin_h2o2 in the cytosol. Skin_SPODM, encoded by SOD3.
- Skin_o2 + Skin_arachd => Skin_5HPET in the cytosol. Skin_ALOX5, encoded by ALOX5.
- Skin_5HPET => Skin_h2o + Skin_leuktrA4 in the cytosol. Skin_ALOX52, encoded by ALOX5.
- Skin_h2o + Skin_pppi => Skin_h + Skin_pi + Skin_ppi in the cytosol. Skin_PPA2, no gene assigned.
- 4 Skin_h + Skin_uppg3 => 4 Skin_co2 + Skin_cpppg3 in the cytosol. Skin_UPPDC1, encoded by UROD.
- Skin_h + Skin_HC01434 => Skin_akg + Skin_co2 in the cytosol. Skin_r0082, encoded by IDH1.
- Skin_nadp + Skin_icit <=> Skin_h + Skin_nadph + Skin_HC01434 in the cytosol. Skin_r0422, encoded by IDH1 or IDH2.
- Skin_nad + Skin_lac_L <=> Skin_h + Skin_pyr + Skin_nadh in the cytosol. Skin_LDH_L, encoded by LDHA or LDHB or LDHD.
- Skin_nad + Skin_mal_L <=> Skin_h + Skin_nadh + Skin_oaa in the cytosol. Skin_MDH, encoded by MDH2 or MDH1.
- Skin_h + Skin_orn => Skin_co2 + Skin_ptrc in the cytosol. Skin_ORNDC, encoded by ODC1.
- Skin_accoa + Skin_ptrc => Skin_h + Skin_coa + Skin_aprut in the cytosol. Skin_PTRCAT1, encoded by SAT1 or SAT2.
- Skin_nad + Skin_5mthf <=> 2 Skin_h + Skin_nadh + Skin_mlthf in the cytosol. Skin_r0792, encoded by MTHFR.
- Skin_h + Skin_nadph + Skin_prostgd2 <=> Skin_nadp + Skin_prostgf2 in the cytosol. Skin_HMR_1329, encoded by AKR1C3.
- Skin_h2o + Skin_nadp => Skin_pi + Skin_nad in the cytosol. Skin_HMR_4270, encoded by ACP3 or ACP5 or ACP4 or ACP1 or PXYLP1 or ACP6 or ACP7.
- Skin_h2o + 2 Skin_nad + Skin_whhdca => 2 Skin_h + 2 Skin_nadh + Skin_hexdiac in the cytosol. Skin_FAOXOHC16C16DCc, encoded by ADH5 and ALDH3A2.
- Skin_h + Skin_nadph + Skin_andrstandn => Skin_nadp + Skin_andrstrn in the cytosol. Skin_HMR_2018, encoded by AKR1C2 or AKR1C1 or AKR1C3 or AKR1C4.
- Skin_h + Skin_nadph + Skin_fald + Skin_sarcs <=> Skin_h2o + Skin_nadp + Skin_dmgly in the cytosol. Skin_HMR_4700, encoded by PDPR or DMGDH.
- Skin_h2o + Skin_pa_hs => Skin_pi + Skin_dag_hs in the cytosol. Skin_PPAP, encoded by PLPP2 or PLPP1 or PLPP3 or PLPP1.
- Skin_pi + Skin_gsn <=> Skin_r1p + Skin_gua in the cytosol. Skin_PUNP3, encoded by PNP.
- Skin_prpp + Skin_gua => Skin_ppi + Skin_gmp in the cytosol. Skin_GUAPRT, encoded by HPRT1.
- Skin_h2o + Skin_o2 + Skin_pyam5p => Skin_h2o2 + Skin_nh4 + Skin_pydx5p in the cytosol. Skin_PYAM5POr, encoded by PNPO.
- Skin_nh4 + Skin_atp + Skin_xmp => 2 Skin_h + Skin_amp + Skin_ppi + Skin_gmp in the cytosol. Skin_r0301, encoded by GMPS.
- Skin_o2 + Skin_h + Skin_nadph + Skin_lnlccoa => 2 Skin_h2o + Skin_nadp + Skin_lnlncgcoa in the cytosol. Skin_HMR_2368, encoded by FADS2 or FADS1 or FADS3.
- Skin_h2o + Skin_o2 + Skin_pydx => Skin_h2o2 + Skin_4pyrdx in the cytosol. Skin_PYDXDH, encoded by AOX1.
- Skin_h2o + Skin_pydx5p => Skin_pi + Skin_pydx in the cytosol. Skin_PYDXPP, encoded by PDXP.